P1_C6 (Mvgnu/glyclact): Pentose phosphate pathway
Organism: an organism or community that the file does not name
13 reactions and 14 genes.
The model file names no subsystems; reactions are grouped by the subsystem or pathway that their identifiers have in BiGG, VMH, KEGG or MetaCyc, so a group may be only a fragment of its pathway.

reaction | equation | compartment | EC | gene rule | PMID
EDA: 2-dehydro-3-deoxy-phosphogluconate aldolase | 2-Dehydro-3-deoxy-D-gluconate 6-phosphate => Glyceraldehyde 3-phosphate + Pyruvate | cytosol | 4.1.2.14, 4.1.2.55 | - | -
TALA: Transaldolase | Glyceraldehyde 3-phosphate + Sedoheptulose 7-phosphate <=> D-Erythrose 4-phosphate + D-Fructose 6-phosphate | cytosol | 2.2.1.2 | BHEGOBKO_01727 or BHEGOBKO_03273 | -
FBA3: Sedoheptulose 1,7-bisphosphate D-glyceraldehyde-3-phosphate-lyase | Sedoheptulose 1,7-bisphosphate <=> Dihydroxyacetone phosphate + D-Erythrose 4-phosphate | cytosol | 4.1.2.13 | BHEGOBKO_03054 | -
TKT2: Transketolase | D-Erythrose 4-phosphate + D-Xylulose 5-phosphate <=> D-Fructose 6-phosphate + Glyceraldehyde 3-phosphate | cytosol | 2.2.1.1 | BHEGOBKO_01729 or BHEGOBKO_05087 | -
TKT1: Transketolase | Alpha-D-Ribose 5-phosphate + D-Xylulose 5-phosphate <=> Glyceraldehyde 3-phosphate + Sedoheptulose 7-phosphate | cytosol | 2.2.1.1 | BHEGOBKO_01729 or BHEGOBKO_05087 | -
G6PDH2r: Glucose 6-phosphate dehydrogenase | D-Glucose 6-phosphate + NADP+ <=> 6-phospho-D-glucono-1,5-lactone + H+ + NADPH | cytosol | 1.1.1.363, 1.1.1.49 | BHEGOBKO_01730 | -
PGL: 6-phosphogluconolactonase | 6-phospho-D-glucono-1,5-lactone + H2O => 6-Phospho-D-gluconate + H+ | cytosol | 3.1.1.31 | BHEGOBKO_01724 | -
GND: Phosphogluconate dehydrogenase | 6-Phospho-D-gluconate + NADP+ => CO2 + NADPH + D-Ribulose 5-phosphate | cytosol | 1.1.1.351, 1.1.1.44 | BHEGOBKO_01728 or BHEGOBKO_02931 or BHEGOBKO_05792 | -
RPE: Ribulose 5-phosphate 3-epimerase | D-Ribulose 5-phosphate <=> D-Xylulose 5-phosphate | cytosol | 5.1.3.1 | BHEGOBKO_00204 | -
RPI: Ribose-5-phosphate isomerase | Alpha-D-Ribose 5-phosphate <=> D-Ribulose 5-phosphate | cytosol | 5.3.1.6 | BHEGOBKO_02347 or BHEGOBKO_03036 | -
G6PI: Glucose 6 phosphate isomerase | D-Glucose 6-phosphate <=> Beta D glucose 6 phosphate | cytosol | 5.1.3.15, 5.3.1.9 | BHEGOBKO_01783 | -
G6PBDH: Beta-D-Glucose-6-phosphate NADP+ 1-oxoreductase | Beta D glucose 6 phosphate + NADP+ => 6-phospho-D-glucono-1,5-lactone + H+ + NADPH | cytosol | 1.1.1.363, 1.1.1.49 | BHEGOBKO_01730 | -
SBP: Sedoheptulose-bisphosphatase | H2O + Sedoheptulose 1,7-bisphosphate => Phosphate + Sedoheptulose 7-phosphate | cytosol | 3.1.3.11, 3.1.3.37 | - | -

Genes: BHEGOBKO_03054, BHEGOBKO_01730, BHEGOBKO_01783, BHEGOBKO_01728, BHEGOBKO_02931, BHEGOBKO_05792, BHEGOBKO_01724, BHEGOBKO_00204, BHEGOBKO_02347, BHEGOBKO_03036, BHEGOBKO_01727, BHEGOBKO_03273, BHEGOBKO_01729, BHEGOBKO_05087